A KEGG organism pathway
Organism: Carnobacterium sp. PL17GRE32 (Prokaryotes > Bacteria > Bacilli > Carnobacterium)
Projected from a reference pathway through KEGG orthologs, so not all of it need apply to this organism.

Reactions:
  Digalactosylceramide => Galactosylceramide. Digalactosylceramide + H2O <=> Galactosylceramide + D-Galactose (R04019, EC 3.2.1.22). Catalysed by alpha-galactosidase: FPV25_00905.
  alpha-D-Galactosyl-(1->4)-beta-D-galactosyl-(1->4)-beta-D-glucosyl-(1<->1)-ceramide => Lactosylceramide. alpha-D-Galactosyl-(1->4)-beta-D-galactosyl-(1->4)-beta-D-glucosyl-(1<->1)-ceramide + H2O <=> D-Galactose + Lactosylceramide (R03618, EC 3.2.1.22). Catalysed by alpha-galactosidase: FPV25_00905.

This pathway is Sphingolipid metabolism - Carnobacterium sp. PL17GRE32.
KEGG pathway carn00600
Class: Metabolism > Lipid metabolism
